One subsystem of Path2Models BMID000000140629, a genome-scale metabolic model of Nitrosomonas sp. (strain Is79A3): 18 reactions and 16 genes.
The model assigns no subsystems; reactions are grouped by the KEGG pathway of their KEGG reaction, so a group may be only a fragment of its pathway. Arrows are two-way because the pipeline did not curate directions.

1. Biotinyl-5'-AMP:apo-[carboxylase] ligase (AMP-forming), EC 6.3.4.10, 6.3.4.11, 6.3.4.15, 6.3.4.9
   H(+) + AMP + Holo-[carboxylase] <=> biotinyl-5'-AMP + Apo-[carboxylase]  (intracellular)
   Genes: Nit79A3_2793

2. biotin:CoA ligase (AMP-forming), EC 6.2.1.11, 6.3.4.10, 6.3.4.11, 6.3.4.15, 6.3.4.9
   H(+) + ATP + biotin <=> diphosphate(3-) + biotinyl-5'-AMP  (intracellular)
   Genes: Nit79A3_2793

3. 6-Carboxyhyxanoate:CoA ligase (AMP-forming), EC 6.2.1.14
   diphosphate(3-) + AMP + pimeloyl-CoA(5-) <=> CoA + pimelate(2-) + ATP  (intracellular)
   Genes: MetaCyc_GH7H_2814_MONOMER

4. 7,8-Diaminononanoate:carbon-dioxide cyclo-ligase, EC 6.3.3.3
   3 H(+) + dethiobiotin(1-) + ADP + phosphate <=> 7,8-diaminononanoate cation + CO(2) + ATP  (intracellular)
   Genes: Nit79A3_2777 or MetaCyc_GH7H_2811_MONOMER

5. 6-Carboxyhexanoyl-CoA:L-alanine C-carboxyhexanoyltransferase (decarboxylating), EC 2.3.1.47
   H(+) + L-alanine zwitterion + pimeloyl-CoA(5-) <=> 8-amino-7-oxononanoic acid zwitterion + CoA + CO(2)  (intracellular)
   Genes: Nit79A3_0512 or Nit79A3_2780 or MetaCyc_GH7H_2814_MONOMER

6. S-Adenosyl-L-methionine:8-amino-7-oxononanoate aminotransferase, EC 2.6.1.62
   8-amino-7-oxononanoic acid zwitterion + S-adenosyl-L-methionine <=> 7,8-diaminononanoate cation + S-adenosyl-4-methylthio-2-oxobutanoate  (intracellular)
   Genes: Nit79A3_1751 or MetaCyc_GH7H_1776_MONOMER

7. RXN-11484.c, EC 2.3.1.47
   8-amino-7-oxononanoic acid zwitterion + CO(2) + holo-[acyl-carrier protein] <=> Pimelyl-[acyl-carrier protein] + L-alanine zwitterion  (intracellular)
   Genes: Nit79A3_0512 or Nit79A3_2780

8. pimelyl-[acyl-carrier protein] methyl ester hydrolase, EC 3.1.1.85
   Pimelyl-[acyl-carrier protein] + methanol <=> Pimelyl-[acyl-carrier protein] methyl ester + H2O  (intracellular)
   Genes: Nit79A3_2779

9. pimelyl-[acyl-carrier protein]-methyl-ester:NADP+ oxidoreductase, EC 1.3.1.10
   H(+) + NADPH + Enoylpimeloyl-[acp] methyl ester <=> Pimelyl-[acyl-carrier protein] methyl ester + NADP(+)  (intracellular)
   Genes: Nit79A3_0651

10. 3-hydroxyglutaryl-[acp]-methyl-ester:NADP+ oxidoreductase, EC 1.1.1.100
   H(+) + NADPH + 3-Ketoglutaryl-[acp] methyl ester <=> NADP(+) + 3-Hydroxyglutaryl-[acp] methyl ester  (intracellular)
   Genes: Nit79A3_1659 or Nit79A3_3142

11. 3-hydroxyglutaryl-[acp]-methyl-ester hydro-lyase, EC 4.2.1.59
   H2O + Enoylglutaryl-[acp] methyl ester <=> 3-Hydroxyglutaryl-[acp] methyl ester  (intracellular)
   Genes: Nit79A3_3479

12. glutaryl-[acp]-methyl-ester:NADP+ oxidoreductase, EC 1.3.1.10
   H(+) + NADPH + Enoylglutaryl-[acp] methyl ester <=> NADP(+) + Glutaryl-[acp] methyl ester  (intracellular)
   Genes: Nit79A3_0651

13. glutaryl-[acp]-methyl-ester:malonyl-[acyl-carrier protein] C-acyltransferase (decarboxylating), EC 2.3.1.179, 2.3.1.41
   CO(2) + holo-[acyl-carrier protein] + 3-Ketopimeloyl-[acp] methyl ester <=> carboxyacetyl-[acyl-carrier protein] + Glutaryl-[acp] methyl ester  (intracellular)
   Genes: Nit79A3_3144

14. S-adenosyl-L-methionine:malonyl-CoA O-methyltransferase, EC 2.1.1.197
   H(+) + S-adenosyl-L-homocysteine + Malonyl-[acp] methyl ester <=> S-adenosyl-L-methionine + carboxyacetyl-[acyl-carrier protein]  (intracellular)
   Genes: Nit79A3_2778

15. dethiobiotin:sulfur sulfurtransferase, EC 2.8.1.6
   2 H(+) + dethiobiotin(1-) + 2 S-adenosyl-L-methionine + 2 e(-) + a sulfur acceptor <=> biotin + 2 5'-deoxyadenosine + 2 L-methionine zwitterion  (intracellular)
   Genes: Nit79A3_2781

16. malonyl-[acyl-carrier protein]-methyl-ester:malonyl-[acyl-carrier protein] C-acyltransferase, EC 2.3.1.179, 2.3.1.41
   CO(2) + holo-[acyl-carrier protein] + 3-Ketoglutaryl-[acp] methyl ester <=> carboxyacetyl-[acyl-carrier protein] + Malonyl-[acp] methyl ester  (intracellular)
   Genes: Nit79A3_3144

17. 3-hydroxypimeloyl-[acp]-methyl-ester:NADP+ oxidoreductase, EC 1.1.1.100
   H(+) + NADPH + 3-Ketopimeloyl-[acp] methyl ester <=> NADP(+) + 3-Hydroxypimeloyl-[acp] methyl ester  (intracellular)
   Genes: Nit79A3_1659 or Nit79A3_3142

18. 3-hydroxypimeloyl-[acp]-methyl-ester hydro-lyase, EC 4.2.1.59
   H2O + Enoylpimeloyl-[acp] methyl ester <=> 3-Hydroxypimeloyl-[acp] methyl ester  (intracellular)
   Genes: Nit79A3_3479

Subsystem: Biotin metabolism